One subsystem of Shigella boydii CDC 3083-94_GCF_000020185.1.seed (wupeng1998/PEAR), a genome-scale metabolic model of Shigella boydii: 3 reactions and 3 genes.
The model file names no subsystems; reactions are grouped by the subsystem or pathway that their identifiers have in BiGG, VMH, KEGG or MetaCyc, so a group may be only a fragment of its pathway.

reaction | equation | compartment | EC | gene rule | PMID
UDP-N-acetylmuramate:L-alanine ligase (ADP-forming) | ATP + L-Alanine + UDP-MurNAc -> ADP + Phosphate + H+ + UDP-N-acetylmuramoyl-L-alanine | cytosol | 6.3.2.8 | WP_001096043.1 | -
UDP-N-acetylmuramoyl-L-alanine:D-glutamate ligase(ADP-forming) | ATP + D-Glutamate + UDP-N-acetylmuramoyl-L-alanine -> ADP + Phosphate + H+ + UDP-N-acetylmuramoyl-L-alanyl-D-glutamate | cytosol | 6.3.2.9 | WP_000796488.1 | -
glutamate racemase | L-Glutamate <-> D-Glutamate | cytosol | 5.1.1.3 | WP_000201824.1 | -

Genes: WP_001096043.1, WP_000796488.1, WP_000201824.1

Subsystem: D-Glutamine and D-glutamate metabolism